One subsystem of Path2Models BMID000000142545, a genome-scale metabolic model of Streptococcus pneumoniae serotype 3 (strain OXC141): 1 reaction and 4 genes.
The model assigns no subsystems; reactions are grouped by the KEGG pathway of their KEGG reaction, so a group may be only a fragment of its pathway. Arrows are two-way because the pipeline did not curate directions.

reaction | equation | compartment | EC | gene rule | PMID
Acetyl-CoA:carbon-dioxide ligase (ADP-forming) | H(+) + malonyl-CoA(5-) + ADP + phosphate <-> acetyl-CoA(4-) + ATP + bicarbonate | intracellular | 6.4.1.2 | SPNOXC_04100 or SPNOXC_04120 or SPNOXC_04130 or SPNOXC_04140 | -

Subsystem: Tetracycline biosynthesis